Metabolic pathways - Budorcas taxicolor (takin) (part 7 of 15)
KEGG pathway btax01100
Organism: Budorcas taxicolor (takin) (Eukaryotes > Animals > Mammals > Artiodactyla)
The steps and any description are KEGG's general ones. This genome's genes are matched to them by orthology.

## GPI-anchor biosynthesis, core oligosaccharide (module M00065, partly present)
Step 9: (GlcN)1 (Ino(acyl)-P)1 (Man)3 (EtN)2 (P)2 <=> (GlcN)1 (Ino(acyl)-P)1 (Man)3 (EtN)3 (P)3. Phosphatidylethanolamine + G13044 <=> 1,2-Diacyl-sn-glycerol + G13152 (R12702, EC 2.7.-.-). Catalysed by GPI ethanolamine phosphate transferase 2/3 subunit F: PIGF; ethanolamine phosphate transferase 2 subunit G: PIGG (128049403).

## De novo pyrimidine biosynthesis, glutamine (+ PRPP) => UMP (module M00051, partly present)
Step 1: L-Glutamine <=> Carbamoyl phosphate. 2 ATP + L-Glutamine + HCO3- + H2O <=> 2 ADP + Orthophosphate + L-Glutamate + Carbamoyl phosphate (R00575, EC 6.3.5.5). Catalysed by carbamoyl-phosphate synthase / aspartate carbamoyltransferase / dihydroorotase: CAD (128055081).
Step 2: Carbamoyl phosphate <=> N-Carbamoyl-L-aspartate. Carbamoyl phosphate + L-Aspartate <=> Orthophosphate + N-Carbamoyl-L-aspartate (R01397, EC 2.1.3.2). Catalysed by carbamoyl-phosphate synthase / aspartate carbamoyltransferase / dihydroorotase: CAD.
Step 3: N-Carbamoyl-L-aspartate <=> (S)-Dihydroorotate. (S)-Dihydroorotate + H2O <=> N-Carbamoyl-L-aspartate (R01993, EC 3.5.2.3). Catalysed by carbamoyl-phosphate synthase / aspartate carbamoyltransferase / dihydroorotase: CAD.
Step 4: (S)-Dihydroorotate <=> Orotate. (S)-Dihydroorotate + Quinone <=> Orotate + Hydroquinone (R01868, EC 1.3.5.2). Catalysed by dihydroorotate dehydrogenase: DHODH (128063646).
Step 5: Orotate + 5-Phospho-alpha-D-ribose 1-diphosphate <=> Orotidine 5'-phosphate. Orotidine 5'-phosphate + Diphosphate <=> Orotate + 5-Phospho-alpha-D-ribose 1-diphosphate (R01870, EC 2.4.2.10). Catalysed by uridine monophosphate synthetase: UMPS (128061666).
Step 6: Orotidine 5'-phosphate <=> UMP. Orotidine 5'-phosphate <=> UMP + CO2 (R00965, EC 4.1.1.23). Catalysed by uridine monophosphate synthetase: UMPS.

## Malonate semialdehyde pathway, propanoyl-CoA => acetyl-CoA (module M00013, partly present)
Step 1: Propanoyl-CoA <=> Propenoyl-CoA. Electron-transferring flavoprotein + Propanoyl-CoA <=> Reduced electron-transferring flavoprotein + Propenoyl-CoA (R04432, EC 1.3.8.1). Catalysed by butyryl-CoA dehydrogenase: ACADS. Alternatively: Propanoyl-CoA + Oxygen <=> Propenoyl-CoA + Hydrogen peroxide (R12356, EC 1.3.3.6). Catalysed by acyl-CoA oxidase: ACOX3, ACOX1.
Step 2: Propenoyl-CoA <=> 3-Hydroxypropionyl-CoA. 3-Hydroxypropionyl-CoA <=> Propenoyl-CoA + H2O (R03045, EC 4.2.1.17). Catalysed by enoyl-CoA hydratase: ECHS1; enoyl-CoA hydratase / 3-hydroxyacyl-CoA dehydrogenase / 3,2-trans-enoyl-CoA isomerase: EHHADH; enoyl-CoA hydratase / long-chain 3-hydroxyacyl-CoA dehydrogenase: HADHA.
Step 3: 3-Hydroxypropionyl-CoA <=> 3-Hydroxypropanoate. 3-Hydroxypropanoate + CoA <=> 3-Hydroxypropionyl-CoA + H2O (R03158, EC 3.1.2.4). Catalysed by 3-hydroxyisobutyryl-CoA hydrolase: HIBCH (128043193).
Step 4: 3-Hydroxypropanoate <=> 3-Oxopropanoate. Reaction R01608. No gene is listed for this step.
Step 5: 3-Oxopropanoate <=> Acetyl-CoA. 3-Oxopropanoate + CoA + NAD+ <=> Acetyl-CoA + CO2 + NADH + H+ (R00705, EC 1.2.1.18, 1.2.1.27). Catalysed by malonate-semialdehyde dehydrogenase (acetylating) / methylmalonate-semialdehyde dehydrogenase: ALDH6A1 (128053932). Alternatively: 3-Oxopropanoate + CoA + NADP+ <=> Acetyl-CoA + CO2 + NADPH + H+ (R00706, EC 1.2.1.18). Catalysed by malonate-semialdehyde dehydrogenase (acetylating) / methylmalonate-semialdehyde dehydrogenase: ALDH6A1.

## Purine degradation, xanthine => urea (module M00546, partly present)
Step 1: Xanthine <=> Urate. Reaction R02103 (XDH), as in step 7 of module M00958. Alternatively: Reaction R02107 (XDH), as in step 7 of module M00958.
Step 2: Urate <=> 5-Hydroxyisourate. Urate + Oxygen + H2O <=> 5-Hydroxyisourate + Hydrogen peroxide (R02106, EC 1.7.3.3). Catalysed by urate oxidase: 128045112.
Step 3: 5-Hydroxyisourate <=> 5-Hydroxy-2-oxo-4-ureido-2,5-dihydro-1H-imidazole-5-carboxylate. 5-Hydroxyisourate + H2O <=> 5-Hydroxy-2-oxo-4-ureido-2,5-dihydro-1H-imidazole-5-carboxylate (R06601, EC 3.5.2.17). Catalysed by 5-hydroxyisourate hydrolase: 128063640.
Step 4: 5-Hydroxy-2-oxo-4-ureido-2,5-dihydro-1H-imidazole-5-carboxylate <=> (S)-Allantoin. 5-Hydroxy-2-oxo-4-ureido-2,5-dihydro-1H-imidazole-5-carboxylate <=> (S)-Allantoin + CO2 (R06604, EC 4.1.1.97). Catalysed by 2-oxo-4-hydroxy-4-carboxy-5-ureidoimidazoline decarboxylase: URAD (128057858).
Step 5: (S)-Allantoin <=> Allantoate. Reaction R02425. No gene is listed for this step.
Step 6: Allantoate <=> Urea. Allantoate + H2O <=> (S)-Ureidoglycolate + Urea (R02422, EC 3.5.3.4). Catalysed by allantoicase: ALLC (128052851).

## Heme biosynthesis, bacteria, glutamyl-tRNA => coproporphyrin III => heme (module M00926, partly present)
Step 1: L-Glutamyl-tRNA(Glu) <=> (S)-4-Amino-5-oxopentanoate. Reaction R04109. No gene is listed for this step.
Step 2: (S)-4-Amino-5-oxopentanoate <=> 5-Aminolevulinate. Reaction R02272. No gene is listed for this step.
Step 3: 5-Aminolevulinate <=> Porphobilinogen. Reaction R00036 (ALAD), as in step 2 of module M00868.
Step 4: Porphobilinogen <=> Hydroxymethylbilane. Reaction R00084 (HMBS), as in step 3 of module M00868.
Step 5: Hydroxymethylbilane <=> Uroporphyrinogen III. Reaction R03165 (UROS), as in step 4 of module M00868.
Step 6: Uroporphyrinogen III <=> Coproporphyrinogen III. Reaction R03197 (UROD), as in step 5 of module M00868.
Step 7: Coproporphyrinogen III <=> Coproporphyrin III. Coproporphyrinogen III + 3 Oxygen <=> Coproporphyrin III + 3 Hydrogen peroxide (R04178, EC 1.3.3.15). Catalysed by protoporphyrinogen/coproporphyrinogen III oxidase: PPOX.
Step 8: Coproporphyrin III <=> Fe-coproporphyrin III. Fe-coproporphyrin III + 2 H+ <=> Coproporphyrin III + Fe2+ (R11329, EC 4.99.1.9). Catalysed by protoporphyrin/coproporphyrin ferrochelatase: FECH.
Step 9: Fe-coproporphyrin III <=> Heme. Reaction R11522. No gene is listed for this step.

## NAD biosynthesis, aspartate => quinolinate => NAD (module M00115, partly present)
Step 1: L-Aspartate <=> Iminoaspartate. L-Aspartate + NAD+ <=> Iminoaspartate + NADH + H+ (R07410, EC 1.4.1.21). Catalysed by aspartate dehydrogenase: ASPDH (128063391). Alternatively: L-Aspartate + NADP+ <=> Iminoaspartate + NADPH + H+ (R07407, EC 1.4.1.21). Catalysed by aspartate dehydrogenase: ASPDH.
Step 2: Iminoaspartate <=> Quinolinate. Reaction R04292. No gene is listed for this step.
Step 3: Quinolinate <=> Nicotinate D-ribonucleotide. Reaction R03348 (QPRT), as in step 7 of module M00912.
Step 4: Nicotinate D-ribonucleotide <=> Deamino-NAD+. Reaction R03005 (NMNAT3, NMNAT1, NMNAT2, 128071401), as in step 8 of module M00912.
Step 5: Deamino-NAD+ <=> NAD+. Reaction R00257 (NADSYN1), as in step 9 of module M00912.

## Lipoic acid biosynthesis, plants and bacteria, octanoyl-ACP => dihydrolipoyl-E2/H (module M00881, partly present)
Step 1: Octanoyl-[acp] <=> [Lipoyl-carrier protein E2]-N6-octanoyl-L-lysine. Octanoyl-[acp] + Lipoyl-carrier protein E2 <=> [Lipoyl-carrier protein E2]-N6-octanoyl-L-lysine + Acyl-carrier protein (R12427, EC 2.3.1.181). Catalysed by lipoyltransferase 1: 128056431, LIPT1.
Step 2: [Lipoyl-carrier protein E2]-N6-octanoyl-L-lysine <=> Enzyme N6-(dihydrolipoyl)lysine. [Lipoyl-carrier protein E2]-N6-octanoyl-L-lysine + [Fe-S] cluster scaffold protein carrying a [4Fe-4S]2+ cluster + 2 S-Adenosyl-L-methionine + 2 Reduced [2Fe-2S] ferredoxin + 8 H+ <=> Enzyme N6-(dihydrolipoyl)lysine + [Fe-S] cluster scaffold protein + 2 Hydrogen sulfide + 4 Fe2+ + 2 L-Methionine + 2 5'-Deoxyadenosine + 2 Oxidized [2Fe-2S] ferredoxin (R12423, EC 2.8.1.8). Catalysed by lipoyl synthase: LIAS.
Step 3: From the substrate of step 1: Octanoyl-[acp] <=> [Glycine cleavage system H]-N6-octanoyl-L-lysine. Reaction R12428 (LIPT2), as in step 1 of module M00883.
Step 4: [Glycine cleavage system H]-N6-octanoyl-L-lysine <=> Dihydrolipoylprotein. Reaction R12424 (LIAS), as in step 2 of module M00883.

## C21-Steroid hormone biosynthesis, progesterone => corticosterone/aldosterone (module M00108, partly present)
Step 1: Progesterone <=> 11-Deoxycorticosterone. Progesterone + [Reduced NADPH---hemoprotein reductase] + Oxygen <=> 11-Deoxycorticosterone + [Oxidized NADPH---hemoprotein reductase] + H2O (R02213, EC 1.14.14.16). Catalysed by steroid 21-monooxygenase: 128056435.
Step 2: 11-Deoxycorticosterone <=> Corticosterone. 11-Deoxycorticosterone + 2 Reduced ferredoxin + Oxygen + 2 H+ <=> Corticosterone + 2 Oxidized ferredoxin + H2O (R03851, EC 1.14.15.4). Catalysed by steroid 11beta-monooxygenase: 128059464, 128059476.
Step 3: Corticosterone <=> 18-Hydroxycorticosterone. Reaction R03262. No gene is listed for this step.
Step 4: 18-Hydroxycorticosterone <=> Aldosterone. Reaction R03263. No gene is listed for this step.

## Phosphatidylethanolamine (PE) biosynthesis, PA => PS => PE (module M00093, partly present)
Step 1: Phosphatidate <=> CDP-diacylglycerol. CTP + Phosphatidate <=> Diphosphate + CDP-diacylglycerol (R01799, EC 2.7.7.41). Catalysed by phosphatidate cytidylyltransferase: CDS1 (128049803), CDS2 (128058605), 128071412.
Step 2: CDP-diacylglycerol <=> Phosphatidylserine. Reaction R01800. No gene is listed for this step.
Step 3: Phosphatidylserine <=> Phosphatidylethanolamine. Phosphatidylserine <=> Phosphatidylethanolamine + CO2 (R02055, EC 4.1.1.65). Catalysed by phosphatidylserine decarboxylase: PISD (128062038).

## Further reactions
- Obtusifoliol <=> 4alpha-Methyl-5alpha-ergosta-8,14,24(28)-trien-3beta-ol. Obtusifoliol + 3 [Reduced NADPH---hemoprotein reductase] + 3 Oxygen <=> 4alpha-Methyl-5alpha-ergosta-8,14,24(28)-trien-3beta-ol + Formate + 3 [Oxidized NADPH---hemoprotein reductase] + 4 H2O (R05731, EC 1.14.14.154). Catalysed by sterol 14alpha-demethylase: 128046414.
- 4alpha-Methyl-5alpha-ergosta-8,14,24(28)-trien-3beta-ol <=> 4alpha-Methylfecosterol. 4alpha-Methyl-5alpha-ergosta-8,14,24(28)-trien-3beta-ol + NADPH + H+ <=> 4alpha-Methylfecosterol + NADP+ (R07483, EC 1.3.1.70). Catalysed by Delta14-sterol reductase: TM7SF2.
- 4alpha-Methylfecosterol <=> 24-Methylenelophenol (R07484, EC 5.3.3.5). Catalysed by cholestenol Delta-isomerase: 128046783, 128048838, EBP, 128071164.
- Delta7-Avenasterol <=> 5-Dehydroavenasterol. Delta7-Avenasterol + 2 Ferrocytochrome b5 + Oxygen + 2 H+ <=> 5-Dehydroavenasterol + 2 Ferricytochrome b5 + 2 H2O (R07486, EC 1.14.19.20). Catalysed by Delta7-sterol 5-desaturase: 128045497, SC5D.
- 5-Dehydroavenasterol <=> Isofucosterol (R07487, EC 1.3.1.21). Catalysed by 7-dehydrocholesterol reductase: DHCR7.
- Isofucosterol <=> beta-Sitosterol. Isofucosterol + NADPH + H+ <=> beta-Sitosterol + NADP+ (R07488, EC 1.3.1.-). Catalysed by Delta24-sterol reductase: DHCR24.
- Episterol <=> 5-Dehydroepisterol. Episterol + 2 Ferrocytochrome b5 + Oxygen + 2 H+ <=> 5-Dehydroepisterol + 2 Ferricytochrome b5 + 2 H2O (R07491, EC 1.14.19.20). Catalysed by Delta7-sterol 5-desaturase: 128045497, SC5D.
- 5-Dehydroepisterol <=> 24-Methylenecholesterol (R07492, EC 1.3.1.21). Catalysed by 7-dehydrocholesterol reductase: DHCR7.
- 24-Methylenecholesterol <=> Campesterol. 24-Methylenecholesterol + NADPH + H+ <=> Campesterol + NADP+ (R07493, EC 1.3.1.-). Catalysed by Delta24-sterol reductase: DHCR24.
- (3S)-Citramalyl-CoA <=> Acetyl-CoA + Pyruvate (R00237, EC 4.1.3.25). Catalysed by (S)-citramalyl-CoA lyase: CLYBL (128057628).
- OPC8-CoA <=> trans-2-Enoyl-OPC8-CoA. OPC8-CoA + FAD <=> trans-2-Enoyl-OPC8-CoA + FADH2 (R07888, EC 1.3.3.6). Catalysed by acyl-CoA oxidase: ACOX3, ACOX1.
- 3-Oxo-OPC8-CoA <=> OPC6-CoA. OPC6-CoA + Acetyl-CoA <=> CoA + 3-Oxo-OPC8-CoA (R07891, EC 2.3.1.16). Catalysed by acetyl-CoA acyltransferase 1: ACAA1.
- OPC6-CoA <=> trans-2-Enoyl-OPC6-CoA. OPC6-CoA + FAD <=> trans-2-Enoyl-OPC6-CoA + FADH2 (R07892, EC 1.3.3.6). Catalysed by acyl-CoA oxidase: ACOX3, ACOX1.
- 3-Oxo-OPC6-CoA <=> OPC4-CoA. OPC4-CoA + Acetyl-CoA <=> CoA + 3-Oxo-OPC6-CoA (R07895, EC 2.3.1.16). Catalysed by acetyl-CoA acyltransferase 1: ACAA1.
- OPC4-CoA <=> trans-2-Enoyl-OPC4-CoA. OPC4-CoA + FAD <=> trans-2-Enoyl-OPC4-CoA + FADH2 (R07896, EC 1.3.3.6). Catalysed by acyl-CoA oxidase: ACOX3, ACOX1.
- 3-Oxo-OPC4-CoA <=> (+)-7-Isojasmonic acid CoA. (+)-7-Isojasmonic acid CoA + Acetyl-CoA <=> CoA + 3-Oxo-OPC4-CoA (R07899, EC 2.3.1.16). Catalysed by acetyl-CoA acyltransferase 1: ACAA1.
- 5-Hydroxyconiferaldehyde <=> Sinapoyl aldehyde. 5-Hydroxyconiferaldehyde + S-Adenosyl-L-methionine <=> Sinapoyl aldehyde + S-Adenosyl-L-homocysteine (R06576, EC 2.1.1.68). Catalysed by caffeic acid 3-O-methyltransferase / acetylserotonin O-methyltransferase / flavone 3'-O-methyltransferase: 128071344.
- Pyruvate <=> Oxaloacetate. ATP + Pyruvate + HCO3- <=> ADP + Orthophosphate + Oxaloacetate (R00344, EC 6.4.1.1). Catalysed by pyruvate carboxylase: PC (128068487).
- Citrate <=> Acetyl-CoA. ATP + Citrate + CoA <=> ADP + Orthophosphate + Acetyl-CoA + Oxaloacetate (R00352, EC 2.3.3.8). Catalysed by ATP citrate (pro-S)-lyase: ACLY (128065630).
- (2S)-Ethylmalonyl-CoA <=> (2R)-Ethylmalonyl-CoA (R09979, EC 5.1.99.1). Catalysed by methylmalonyl-CoA/ethylmalonyl-CoA epimerase: 128066855, 128066857.
- 2-Oxoglutarate <=> L-Glutamate. L-Glutamate + NADP+ + H2O <=> 2-Oxoglutarate + Ammonia + NADPH + H+ (R00248, EC 1.4.1.3). Catalysed by glutamate dehydrogenase (NAD(P)+): GLUD1 (128047361).
- D-Erythrose 4-phosphate + Glycerone phosphate <=> Sedoheptulose 1,7-bisphosphate. Sedoheptulose 1,7-bisphosphate <=> Glycerone phosphate + D-Erythrose 4-phosphate (R01829, EC 4.1.2.13). Catalysed by fructose-bisphosphate aldolase, class I: ALDOA, ALDOC.
- 3-Methyl-2-oxobutanoic acid <=> L-Valine. L-Valine + 2-Oxoglutarate <=> 3-Methyl-2-oxobutanoic acid + L-Glutamate (R01214, EC 2.6.1.42). Catalysed by branched-chain amino acid aminotransferase: BCAT1, BCAT2.
- (S)-3-Methyl-2-oxopentanoic acid <=> L-Isoleucine. L-Isoleucine + 2-Oxoglutarate <=> (S)-3-Methyl-2-oxopentanoic acid + L-Glutamate (R02199, EC 2.6.1.42). Catalysed by branched-chain amino acid aminotransferase: BCAT1, BCAT2.
- D-Glycerate <=> 2-Phospho-D-glycerate. D-Glycerate + ATP <=> 2-Phospho-D-glycerate + ADP (R08572, EC 2.7.1.165). Catalysed by glycerate 2-kinase: GLYCTK (128051116).
- L-Glutamate <=> L-Glutamyl-tRNA(Glu). tRNA(Glu) + L-Glutamate + ATP <=> L-Glutamyl-tRNA(Glu) + Diphosphate + AMP (R05578, EC 6.1.1.17). Catalysed by glutamyl-tRNA synthetase: EARS2 (128069537); bifunctional glutamyl/prolyl-tRNA synthetase: EPRS1 (128061190).
- Malonyl-[acp] methyl ester <=> 3-Ketoglutaryl-[acp] methyl ester. Malonyl-[acp] methyl ester + Malonyl-[acyl-carrier protein] <=> 3-Ketoglutaryl-[acp] methyl ester + CO2 + Acyl-carrier protein (R10115, EC 2.3.1.179). Catalysed by 3-oxoacyl-[acyl-carrier-protein] synthase II: OXSM.
- Glutaryl-[acp] methyl ester <=> 3-Ketopimeloyl-[acp] methyl ester. Glutaryl-[acp] methyl ester + Malonyl-[acyl-carrier protein] <=> 3-Ketopimeloyl-[acp] methyl ester + CO2 + Acyl-carrier protein (R10119, EC 2.3.1.179). Catalysed by 3-oxoacyl-[acyl-carrier-protein] synthase II: OXSM.
- Uridine <=> alpha-D-Ribose 1-phosphate. Uridine + Orthophosphate <=> Uracil + alpha-D-Ribose 1-phosphate (R01876, EC 2.4.2.3). Catalysed by uridine phosphorylase: UPP1 (128046780), UPP2 (128071488).
- Riboflavin <=> FMN. ATP + Riboflavin <=> ADP + FMN (R00549, EC 2.7.1.26). Catalysed by riboflavin kinase: RFK (128052486).
- FMN <=> FAD. ATP + FMN <=> Diphosphate + FAD (R00161, EC 2.7.7.2). Catalysed by FAD synthetase: FLAD1 (128044610).
- 5-Methoxy-2-methyl-3-(all-trans-polyprenyl)benzene-1,4-diol <=> 3-Demethylubiquinol. 5-Methoxy-2-methyl-3-(all-trans-polyprenyl)benzene-1,4-diol + Reduced acceptor + Oxygen <=> 3-Demethylubiquinol + Acceptor + H2O (R12067, EC 1.14.99.60). Catalysed by 3-demethoxyubiquinol 3-hydroxylase: COQ7.
- L-Cystathionine <=> L-Homocysteine. L-Cystathionine + H2O <=> L-Homocysteine + Ammonia + Pyruvate (R01286, EC 4.4.1.13). Catalysed by kynurenine---oxoglutarate transaminase / cysteine-S-conjugate beta-lyase / glutamine---phenylpyruvate transaminase: KYAT3 (128044799), 128071357.
- L-Homocysteine <=> L-Methionine. 5-Methyltetrahydrofolate + L-Homocysteine <=> Tetrahydrofolate + L-Methionine (R00946, EC 2.1.1.13). Catalysed by 5-methyltetrahydrofolate--homocysteine methyltransferase: MTR (128049028).
- Cob(II)yrinate a,c diamide <=> Adenosyl cobyrinate a,c diamide. 2 ATP + 2 Cob(II)yrinate a,c diamide + [Reduced NADPH---hemoprotein reductase] <=> 2 Triphosphate + 2 Adenosyl cobyrinate a,c diamide + [Oxidized NADPH---hemoprotein reductase] (R12184, EC 2.5.1.17). Catalysed by cob(I)alamin adenosyltransferase: MMAB (128062343).
- 5-Carboxy-2-pentenoyl-CoA <=> (3S)-3-Hydroxyadipyl-CoA. 5-Carboxy-2-pentenoyl-CoA + H2O <=> (3S)-3-Hydroxyadipyl-CoA (R06942, EC 4.2.1.17). Catalysed by enoyl-CoA hydratase: ECHS1; enoyl-CoA hydratase / 3-hydroxyacyl-CoA dehydrogenase / 3,2-trans-enoyl-CoA isomerase: EHHADH; enoyl-CoA hydratase / long-chain 3-hydroxyacyl-CoA dehydrogenase: HADHA.
- (3S)-3-Hydroxyadipyl-CoA <=> 3-Oxoadipyl-CoA. (3S)-3-Hydroxyadipyl-CoA + NAD+ <=> 3-Oxoadipyl-CoA + NADH + H+ (R06941, EC 1.1.1.35). Catalysed by 3-hydroxyacyl-CoA dehydrogenase: HADH; enoyl-CoA hydratase / 3-hydroxyacyl-CoA dehydrogenase / 3,2-trans-enoyl-CoA isomerase: EHHADH.
- D-Fructose 6-phosphate <=> D-Mannose 6-phosphate. D-Mannose 6-phosphate <=> D-Fructose 6-phosphate (R00772, EC 5.3.1.8). Catalysed by mannose-6-phosphate isomerase: MPI (128066403).
- Oxaloacetate <=> L-Aspartate. L-Aspartate + 2-Oxoglutarate <=> Oxaloacetate + L-Glutamate (R00355, EC 2.6.1.1). Catalysed by aspartate aminotransferase, cytoplasmic: GOT1, GOT1L1; aspartate aminotransferase, mitochondrial: GOT2.
- Pyruvate <=> L-Alanine. L-Alanine + 2-Oxoglutarate <=> Pyruvate + L-Glutamate (R00258, EC 2.6.1.2). Catalysed by alanine transaminase: GPT (128059325), GPT2 (128062895).
- L-Glutamate <=> N-Acetyl-L-glutamate. Acetyl-CoA + L-Glutamate <=> CoA + N-Acetyl-L-glutamate (R00259, EC 2.3.1.1). Catalysed by N-acetylglutamate synthase: NAGS (128065286).
- 7,8-Dihydroneopterin 3'-triphosphate <=> 6-Carboxy-5,6,7,8-tetrahydropterin. 7,8-Dihydroneopterin 3'-triphosphate + H2O <=> 6-Carboxy-5,6,7,8-tetrahydropterin + Acetaldehyde + Triphosphate (R09959, EC 4.1.2.50). Catalysed by 6-pyruvoyltetrahydropterin/6-carboxytetrahydropterin synthase: PTS, 128070603.
- Acetate <=> Acetyl-CoA. ATP + Acetate + CoA <=> AMP + Diphosphate + Acetyl-CoA (R00235, EC 6.2.1.1). Catalysed by acetyl-CoA synthetase: ACSS2 (128058292), ACSS1 (128058721).
- 2-Oxo-3-hydroxy-4-phosphobutanoate <=> O-Phospho-4-hydroxy-L-threonine. O-Phospho-4-hydroxy-L-threonine + 2-Oxoglutarate <=> 2-Oxo-3-hydroxy-4-phosphobutanoate + L-Glutamate (R05085, EC 2.6.1.52). Catalysed by phosphoserine aminotransferase: PSAT1.
- Pyridoxine phosphate <=> Pyridoxal phosphate. Pyridoxine phosphate + Oxygen <=> Hydrogen peroxide + Pyridoxal phosphate (R00278, EC 1.4.3.5). Catalysed by pyridoxamine 5'-phosphate oxidase: PNPO (128065043).
- Thiamin monophosphate <=> Thiamine. Thiamin monophosphate + H2O <=> Thiamine + Orthophosphate (R02135, EC 3.1.3.1, 3.1.3.2). Catalysed by alkaline phosphatase: 128063489, 128063498, 128067159, 128067280, 128067289, 128067352, ALPL; low molecular weight phosphotyrosine protein phosphatase: ACP1 (128052261).
- Thiamine <=> Thiamin diphosphate. ATP + Thiamine <=> AMP + Thiamin diphosphate (R00619, EC 2.7.6.2). Catalysed by thiamine pyrophosphokinase: TPK1 (128046693), 128054504.
- L-Tryptophan <=> Tryptamine. L-Tryptophan <=> Tryptamine + CO2 (R00685, EC 4.1.1.105, 4.1.1.28). Catalysed by aromatic-L-amino-acid/L-tryptophan decarboxylase: DDC.
- 2-trans,6-trans-Farnesal <=> Farnesoic acid. 2-trans,6-trans-Farnesal + NAD+ + H2O <=> Farnesoic acid + NADH + H+ (R08146, EC 1.2.1.3). Catalysed by aldehyde dehydrogenase (NAD+): ALDH1B1, ALDH2, ALDH3A2, 128069672.
- L-Threonine <=> 2-Oxobutanoate. L-Threonine <=> 2-Oxobutanoate + Ammonia (R00996, EC 4.3.1.19). Catalysed by L-serine/L-threonine ammonia-lyase: SDS (128062365), SDSL (128062468).
- L-Cystathionine <=> L-Cysteine. L-Cystathionine + H2O <=> L-Cysteine + Ammonia + 2-Oxobutanoate (R01001, EC 4.4.1.1). Catalysed by cystathionine gamma-lyase: CTH (128045125).
- L-Tyrosine <=> Tyramine. L-Tyrosine <=> Tyramine + CO2 (R00736, EC 4.1.1.28). Catalysed by aromatic-L-amino-acid/L-tryptophan decarboxylase: DDC.
- Ammonia <=> L-Glutamine. ATP + L-Glutamate + Ammonia <=> ADP + Orthophosphate + L-Glutamine (R00253, EC 6.3.1.2). Catalysed by glutamine synthetase: GLUL (128061599).
- (2R)-3-Sulfolactate <=> 3-Sulfopyruvate. (2R)-3-Sulfolactate + NAD+ <=> 3-Sulfopyruvate + NADH + H+ (R07136, EC 1.1.1.37). Catalysed by malate dehydrogenase: MDH1; malate dehydrogenase: MDH2.
- N-Acetylornithine <=> L-Ornithine. N-Acetylornithine + H2O <=> Acetate + L-Ornithine (R00669, EC 3.5.1.14). Catalysed by aminoacylase: ACY1 (128070654).
- L-Aspartate <=> beta-Alanine. L-Aspartate <=> beta-Alanine + CO2 (R00489, EC 4.1.1.11, 4.1.1.15). Catalysed by glutamate decarboxylase: GAD2, GAD1, 128067378; sulfinoalanine decarboxylase / aspartate 1-decarboxylase: GADL1 (128044401), CSAD (128047787).
- Acetoacetate <=> (R)-3-Hydroxybutanoate. (R)-3-Hydroxybutanoate + NAD+ <=> Acetoacetate + NADH + H+ (R01361, EC 1.1.1.30). Catalysed by 3-hydroxybutyrate dehydrogenase: BDH1 (128043698).
- Sarcosine <=> Glycine. Sarcosine + H2O + Oxygen <=> Glycine + Formaldehyde + Hydrogen peroxide (R00610, EC 1.5.3.1). Catalysed by sarcosine oxidase / L-pipecolate oxidase: PIPOX (128065559).
- L-Serine <=> Pyruvate. L-Serine <=> Pyruvate + Ammonia (R00220, EC 4.3.1.17, 4.3.1.19). Catalysed by L-serine/L-threonine ammonia-lyase: SDS, SDSL.
- Spermine <=> 3-Aminopropanal. Spermine + Oxygen + H2O <=> Spermidine + 3-Aminopropanal + Hydrogen peroxide (R09076, EC 1.5.3.16). Catalysed by spermine oxidase: SMOX (128058595).
- 3-Aminopropanal <=> beta-Alanine. 3-Aminopropanal + NAD+ + H2O <=> beta-Alanine + NADH + H+ (R00904, EC 1.2.1.3, 1.2.1.5). Catalysed by aldehyde dehydrogenase (NAD+): ALDH1B1, ALDH2, ALDH3A2, 128069672; aldehyde dehydrogenase (NAD(P)+): ALDH3A1 (128064489), ALDH3B1 (128068795), 128068951; aldehyde dehydrogenase family 9 member A1: ALDH9A1, 128045524; aldehyde dehydrogenase family 7 member A1: ALDH7A1.
- Caffeine <=> 1,7-Dimethylxanthine. Caffeine + NADPH + Oxygen + H+ <=> 1,7-Dimethylxanthine + NADP+ + Formaldehyde + H2O (R07939, EC 1.14.14.1). Catalysed by cytochrome P450 family 1 subfamily A2: 128066814.
- dTDP-glucose <=> dTDP-4-oxo-6-deoxy-D-glucose. dTDP-glucose <=> dTDP-4-oxo-6-deoxy-D-glucose + H2O (R06513, EC 4.2.1.46). Catalysed by dTDP-glucose 4,6-dehydratase: TGDS (128057794).
- N-Acetyl-alpha-D-galactosamine 1-phosphate <=> UDP-N-acetyl-D-galactosamine. UTP + N-Acetyl-alpha-D-galactosamine 1-phosphate <=> Diphosphate + UDP-N-acetyl-D-galactosamine (R10183, EC 2.7.7.83). Catalysed by UDP-N-acetylglucosamine/UDP-N-acetylgalactosamine diphosphorylase: UAP1, UAP1L1.
- Glycerone <=> Glycerone phosphate. ATP + Glycerone <=> ADP + Glycerone phosphate (R01011, EC 2.7.1.29). Catalysed by triose/dihydroxyacetone kinase / FAD-AMP lyase (cyclizing): TKFC (128068482).
- L-Arginine <=> Agmatine. L-Arginine <=> Agmatine + CO2 (R00566, EC 4.1.1.19). Catalysed by arginine decarboxylase: AZIN2 (128043314).
- (S)-Malate <=> Pyruvate + CO2. (S)-Malate + NADP+ <=> Pyruvate + CO2 + NADPH + H+ (R00216, EC 1.1.1.40). Catalysed by malate dehydrogenase (oxaloacetate-decarboxylating)(NADP+): ME1 (128053124), ME3 (128068627).
- Sulfate <=> Adenylyl sulfate. ATP + Sulfate <=> Diphosphate + Adenylyl sulfate (R00529, EC 2.7.7.4). Catalysed by 3'-phosphoadenosine 5'-phosphosulfate synthase: PAPSS1 (128049662), PAPSS2 (128067792).
- Adenylyl sulfate <=> 3'-Phosphoadenylyl sulfate. ATP + Adenylyl sulfate <=> ADP + 3'-Phosphoadenylyl sulfate (R00509, EC 2.7.1.25). Catalysed by 3'-phosphoadenosine 5'-phosphosulfate synthase: PAPSS1, PAPSS2.
- 2,5-Dioxopentanoate <=> 2-Oxoglutarate. 2,5-Dioxopentanoate + NADP+ + H2O <=> 2-Oxoglutarate + NADPH + H+ (R00264, EC 1.2.1.3). Catalysed by aldehyde dehydrogenase (NAD+): ALDH1B1, ALDH2, ALDH3A2, 128069672.
- Phenylpyruvate <=> L-Phenylalanine. L-Phenylalanine + 2-Oxoglutarate <=> Phenylpyruvate + L-Glutamate (R00694, EC 2.6.1.1, 2.6.1.5). Catalysed by tyrosine aminotransferase: TAT; aspartate aminotransferase, cytoplasmic: GOT1, GOT1L1; aspartate aminotransferase, mitochondrial: GOT2.
- alpha-D-Glucose 6-phosphate <=> D-Glucose 1-phosphate. D-Glucose 1-phosphate <=> alpha-D-Glucose 6-phosphate (R00959, EC 5.4.2.2). Catalysed by phosphoglucomutase: PGM1, 128067329; phosphoglucomutase / phosphopentomutase: PGM2 (128049730).
- L-Glutamate 5-semialdehyde <=> L-Glutamate. L-Glutamate 5-semialdehyde + NADP+ + H2O <=> L-Glutamate + NADPH + H+ (R13148, EC 1.2.1.88). Catalysed by 1-pyrroline-5-carboxylate dehydrogenase: ALDH4A1 (128065015).
- D-Mannose 6-phosphate <=> 3-Deoxy-D-glycero-D-galacto-non-2-ulopyranosonate 9-phosphate. Phosphoenolpyruvate + D-Mannose 6-phosphate + H2O <=> 3-Deoxy-D-glycero-D-galacto-non-2-ulopyranosonate 9-phosphate + Orthophosphate (R11439, EC 2.5.1.132). Catalysed by sialic acid synthase: NANS.
- 3-Deoxy-D-glycero-D-galacto-non-2-ulopyranosonate <=> CMP-3-deoxy-D-glycero-D-galacto-non-2-ulopyranosonate. CTP + 3-Deoxy-D-glycero-D-galacto-non-2-ulopyranosonate <=> Diphosphate + CMP-3-deoxy-D-glycero-D-galacto-non-2-ulopyranosonate (R11441, EC 2.7.7.92). Catalysed by N-acylneuraminate/3-deoxy-D-glycero-D-galacto-nononate cytidylyltransferase: CMAS.
- UDP-glucuronate <=> UDP-D-xylose. UDP-glucuronate <=> UDP-D-xylose + CO2 (R01384, EC 4.1.1.35). Catalysed by UDP-glucuronate decarboxylase: UXS1 (128055388).
- myo-Inositol <=> D-Glucuronate. myo-Inositol + Oxygen <=> D-Glucuronate + H2O (R01184, EC 1.13.99.1). Catalysed by inositol oxygenase: MIOX (128048713).
- N-Acetyl-D-glucosamine <=> N-Acetyl-D-glucosamine 6-phosphate. ATP + N-Acetyl-D-glucosamine <=> ADP + N-Acetyl-D-glucosamine 6-phosphate (R01201, EC 2.7.1.59). Catalysed by N-acetylglucosamine kinase: NAGK (128055976).
- L-Ornithine <=> Putrescine. L-Ornithine <=> Putrescine + CO2 (R00670, EC 4.1.1.17). Catalysed by ornithine decarboxylase: 128044298, 128044532, 128052442, ODC1 (128055856), 128061340.
- Lc3Cer <=> Paragloboside. UDP-D-galactose + Lc3Cer <=> UDP + Paragloboside (R05977, EC 2.4.1.275, 2.4.1.-). Catalysed by beta-1,4-galactosyltransferase 1: B4GALT1; beta-1,4-galactosyltransferase 2: B4GALT2; beta-1,4-galactosyltransferase 3: B4GALT3; beta-1,4-galactosyltransferase 4: B4GALT4 (128050393).
- Hexadecanoic acid <=> Palmitoyl-CoA. ATP + Hexadecanoic acid + CoA <=> AMP + Palmitoyl-CoA + Diphosphate (R01280, EC 6.2.1.3). Catalysed by long-chain-fatty-acid---CoA ligase: 128044947, ACSL6 (128050336), ACSL5 (128068046), ACSL1 (128068396), ACSL3 (128069694), ACSL4 (128069851); long-chain-fatty-acid---CoA ligase: ACSBG2 (128050555), ACSBG1 (128066424).
- Ubiquinone + NADH + H+ => Ubiquinol + NAD+. Ubiquinone + NADH + H+ + 4 H+ <=> Ubiquinol + NAD+ + 4 H+ (R11945, EC 7.1.1.2). Catalysed by NADH-ubiquinone oxidoreductase chain 1: ND1 (8250974); NADH-ubiquinone oxidoreductase chain 2: ND2 (8250973); NADH-ubiquinone oxidoreductase chain 3: ND3 (8250967); NADH-ubiquinone oxidoreductase chain 4: ND4 (8250969); NADH-ubiquinone oxidoreductase chain 4L: ND4L (8250968); NADH-ubiquinone oxidoreductase chain 5: ND5 (8250970); NADH-ubiquinone oxidoreductase chain 6: ND6 (8250971); NADH dehydrogenase (ubiquinone) Fe-S protein 1: NDUFS1 (128063561); NADH dehydrogenase (ubiquinone) Fe-S protein 2: NDUFS2 (128044487); NADH dehydrogenase (ubiquinone) Fe-S protein 3: NDUFS3 (128060120); NADH dehydrogenase (ubiquinone) Fe-S protein 7: NDUFS7 (128050799); NADH dehydrogenase (ubiquinone) Fe-S protein 8: NDUFS8 (128068819); NADH dehydrogenase (ubiquinone) flavoprotein 1: NDUFV1 (128068660); NADH dehydrogenase (ubiquinone) flavoprotein 2: 128058489, NDUFV2 (128067418).
- Ubiquinone + Succinate <=> Ubiquinol + Fumarate (R13223, EC 1.3.5.1). Catalysed by succinate dehydrogenase (ubiquinone) flavoprotein subunit: SDHA; succinate dehydrogenase (ubiquinone) iron-sulfur subunit: SDHB.
- D-Ribose 5-phosphate <=> 5-Phospho-alpha-D-ribose 1-diphosphate. ATP + D-Ribose 5-phosphate <=> AMP + 5-Phospho-alpha-D-ribose 1-diphosphate (R01049, EC 2.7.6.1). Catalysed by ribose-phosphate pyrophosphokinase: PRPS1L1 (128046982), PRPS1 (128069748), PRPS2 (128069939).
